Anaplerotic Reactions in Achromobacter xylosoxidans
Subsystem of Achromobacter xylosoxidans GCF_002192705.1 (cristalzucsd/Achromobacter_xylosoxidans), a genome-scale metabolic model of Achromobacter xylosoxidans. It holds 8 reactions and 11 genes.
The model file names no subsystems; reactions are grouped by the subsystem or pathway that their identifiers have in BiGG, VMH, KEGG or MetaCyc, so a group may be only a fragment of its pathway.

reaction | equation | compartment | EC | gene rule | PMID
Inorganic triphosphatase | Inorganic triphosphate + H2O -> H+ + Phosphate + Diphosphate | cytoplasm | 3.6.1.25 | G_WP_088142204__46__1 or G_WP_059380090__46__1 | -
Inorganic diphosphatase | Diphosphate + H2O -> H+ + 2 Phosphate | cytoplasm | 3.6.1.1 | G_WP_013392552__46__1 | -
Isocitrate lyase | Isocitrate -> Glyoxylate + Succinate | cytoplasm | 4.1.3.1 | G_WP_088153566__46__1 | -
Malate synthase | Acetyl-CoA + Glyoxylate + H2O -> H+ + L-Malate + Coenzyme A | cytoplasm | 2.3.3.9 | G_WP_088154574__46__1 | -
Malic enzyme (NAD) | Nicotinamide adenine dinucleotide + L-Malate -> Pyruvate + Nicotinamide adenine dinucleotide - reduced + CO2 | cytoplasm | 1.1.1.38, 1.1.1.39 | G_WP_088139105__46__1 | -
Malic enzyme (NADP) | L-Malate + Nicotinamide adenine dinucleotide phosphate -> Nicotinamide adenine dinucleotide phosphate - reduced + Pyruvate + CO2 | cytoplasm | 1.1.1.40 | G_WP_088157569__46__1 or G_WP_256943052__46__1 or G_WP_256942954__46__1 | -
Phosphoenolpyruvate carboxykinase | ATP + Oxaloacetate -> Phosphoenolpyruvate + ADP + CO2 | cytoplasm | 4.1.1.49 | G_WP_088139837__46__1 | -
Phosphoenolpyruvate carboxylase | Phosphoenolpyruvate + H2O + CO2 -> H+ + Phosphate + Oxaloacetate | cytoplasm | 4.1.1.31 | G_WP_088159296__46__1 | -